Galactose metabolism in Escherichia coli O45:K1 (strain S88 / ExPEC)
Subsystem of Path2Models BMID000000141772, a genome-scale metabolic model of Escherichia coli O45:K1 (strain S88 / ExPEC). It holds 34 reactions and 59 genes.
The model assigns no subsystems; reactions are grouped by the KEGG pathway of their KEGG reaction, so a group may be only a fragment of its pathway. Arrows are two-way because the pipeline did not curate directions.

- alpha-D-glucose 6-phosphate(2-) ⇌ alpha-D-glucose 1-phosphate(2-) in the intracellular. alpha-D-Glucose 1-phosphate 1,6-phosphomutase (EC 5.4.2.10, 5.4.2.2, 5.4.2.5, 5.4.2.6, 5.4.2.8), encoded by ECS88_0725 or MetaCyc_GJWP_723_MONOMER.
- H(+) + diphosphate(3-) + UDP-D-glucose(2-) ⇌ H(+) + UTP (3-) + alpha-D-glucose 1-phosphate(2-) in the intracellular. UTP:alpha-D-glucose-1-phosphate uridylyltransferase (EC 2.7.7.9), encoded by ECS88_1304 or ECS88_2139 or MetaCyc_GJWP_1308_MONOMER.
- alpha-D-galactose 1-phosphate(2-) + UDP-D-glucose(2-) ⇌ alpha-D-glucose 1-phosphate(2-) + UDP-alpha-D-galactose in the intracellular. UDP-glucose:alpha-D-galactose-1-phosphate uridylyltransferase (EC 2.7.7.12), encoded by ECS88_0774 or MetaCyc_GJWP_779_MONOMER.
- UDP-D-glucose(2-) ⇌ UDP-alpha-D-galactose in the intracellular. UDP-glucose 4-epimerase (EC 5.1.3.2), encoded by ECS88_0775 or MetaCyc_GJWP_780_MONOMER.
- H(+) + diphosphate(3-) + UDP-alpha-D-galactose ⇌ H(+) + UTP (3-) + alpha-D-galactose 1-phosphate(2-) in the intracellular. UTP:alpha-D-galactose-1-phosphate uridylyltransferase (EC 2.7.7.10), encoded by ECS88_0774 or MetaCyc_GJWP_779_MONOMER.
- H(+) + alpha-D-galactose 1-phosphate(2-) + ADP ⇌ ATP + D-galactopyranose in the intracellular. ATP:D-galactose 1-phosphotransferase (EC 2.7.1.6), encoded by ECS88_0773.
- raffinose + D-galactopyranose ⇌ stachyose + H2O in the intracellular. R03634 (EC 3.2.1.22), encoded by ECS88_4621.
- melibiose + D-galactopyranose ⇌ manninotriose + H2O in the intracellular. R05549 (EC 3.2.1.22), encoded by ECS88_4621.
- H2O + raffinose ⇌ sucrose + D-galactopyranose in the intracellular. Raffinose galactohydrolase (EC 3.2.1.22), encoded by ECS88_4621.
- H2O + 3-beta-D-galactosyl-sn-glycerol ⇌ alditol + D-galactopyranose in the intracellular. Galactosylglycerol galactohydrolase (EC 3.2.1.22), encoded by ECS88_4621.
- H2O + Epimelibiose ⇌ D-mannopyranose + D-galactopyranose in the intracellular. Epimelibiose galactohydrolase (EC 3.2.1.22), encoded by ECS88_4621.
- H2O + 1-O-β-D-glucopyranosyl-D-mannitol ⇌ D-glucitol + D-galactopyranose in the intracellular. Melibiitol galactohydrolase (EC 3.2.1.22), encoded by ECS88_4621.
- H2O + alpha-D-galactosyl-(1->3)-1D-myo-inositol ⇌ myo-inositol + D-galactopyranose in the intracellular. 3-O-alpha-D-Galactosyl-1D-myo-inositol galactohydrolase (EC 3.2.1.22), encoded by ECS88_4621.
- H2O + lactose ⇌ D-galactopyranose + alpha-D-glucose in the intracellular. Lactose galactohydrolase (EC 3.2.1.108, 3.2.1.23), encoded by ECS88_0351 or ECS88_3473 or ECS88_3474.
- H(+) + alpha-D-glucose 6-phosphate(2-) + ADP ⇌ ATP + alpha-D-glucose in the intracellular. ATP:alpha-D-glucose 6-phosphotransferase (EC 2.7.1.1, 2.7.1.2), encoded by ECS88_2583.
- H2O + alpha-D-glucose 6-phosphate(2-) ⇌ phosphate + alpha-D-glucose in the intracellular. alpha-D-Glucose 6-phosphate phosphohydrolase (EC 3.1.3.9), encoded by ECS88_2583.
- H2O + galactan ⇌ galactan + D-galactopyranose in the intracellular. Galactan galactohydrolase (EC 3.2.1.23), encoded by ECS88_0351.
- melibiose + H2O ⇌ D-glucopyranose + D-galactopyranose in the intracellular. melibiose galactohydrolase (EC 3.2.1.20, 3.2.1.22), encoded by ECS88_4621.
- sucrose + H2O ⇌ beta-D-fructofuranose + D-glucopyranose in the intracellular. sucrose glucohydrolase (EC 3.2.1.10, 3.2.1.20, 3.2.1.26, 3.2.1.48), encoded by ECS88_0398.
- 2 H(+) + D-tagatose 1,6-bisphosphate + UDP ⇌ UTP (3-) + D-tagatofuranose 6-phosphate(2-) in the intracellular. UTP:D-Tagatose 6-phosphate 1-phosphotransferase (EC 2.7.1.11), encoded by ECS88_1775 or ECS88_4366.
- H(+) + NADH(2-) + D-tagatofuranose 6-phosphate(2-) ⇌ galactitol 1-phosphate + NAD(+) in the intracellular. Galactitol-1-phosphate:NAD oxidoreductase (EC 1.1.1.-, 1.1.1.251), encoded by ECS88_2233.
- 2 H(+) + galactitol 1-phosphate + Protein histidine ⇌ galactitol + Protein N(pi)-phospho-L-histidine in the intracellular. Protein-N(pai)-phosphohistidine:sugar N(pai)-phosphotransferase (EC 2.7.1.69), encoded by ECS88_2234 or ECS88_2235 or ECS88_2236 or ECS88_3886 or ECS88_3887 or ECS88_3888 or ECS88_4913 or ECS88_4915 or ECS88_4916.
- 2 H(+) + Protein histidine + N-acetyl-D-galactosamine 6-phosphate ⇌ N-acetyl-D-galactosamine + Protein N(pi)-phospho-L-histidine in the intracellular. Protein-N(pai)-phosphohistidine:N-Acetyl-D-galactosamine N(pai)-phosphotransferase (EC 2.7.1.69), encoded by ECS88_3519 or ECS88_3520 or ECS88_3521 or ECS88_3522.
- 2 H(+) + D-galactosamine 6-phosphate + Protein histidine ⇌ Protein N(pi)-phospho-L-histidine + D-Chondrosamine in the intracellular. Protein-N(pai)-phosphohistidine:D-Galactosamine N(pai)-phosphotransferase (EC 2.7.1.69), encoded by ECS88_3522 or ECS88_3526 or ECS88_3527 or ECS88_3528.
- H(+) + D-tagatose 1,6-bisphosphate + ADP ⇌ ATP + D-tagatofuranose 6-phosphate(2-) in the intracellular. ATP:D-tagatose-6-phosphate 1-phosphotransferase (EC 2.7.1.11, 2.7.1.144, 2.7.1.145, 2.7.1.56), encoded by ECS88_1775 or ECS88_4366.
- 2 H(+) + D-tagatose 1,6-bisphosphate + CDP ⇌ CTP(3-) + D-tagatofuranose 6-phosphate(2-) in the intracellular. CTP:D-Tagatose 6-phosphate 1-phosphotransferase (EC 2.7.1.11), encoded by ECS88_1775 or ECS88_4366.
- 2 H(+) + D-tagatose 1,6-bisphosphate + IDP ⇌ ITP(3-) + D-tagatofuranose 6-phosphate(2-) in the intracellular. ITP:D-Tagatose 6-phosphate 1-phosphotransferase (EC 2.7.1.11), encoded by ECS88_1775 or ECS88_4366.
- H(+) + H2O + D-galactosamine 6-phosphate ⇌ H(+) + NH4(+) + D-tagatofuranose 6-phosphate(2-) in the intracellular. R08365 (EC 3.5.99.-, 5.3.1.-), encoded by ECS88_3529.
- UDP-alpha-D-galactose ⇌ UDP-alpha-D-galactofuranose in the intracellular. UDP-D-galactopyranose furanomutase (EC 5.4.99.9), no gene assigned.
- D-tagatose 1,6-bisphosphate ⇌ D-glyceraldehyde 3-phosphate + glycerone phosphate in the intracellular. D-tagatose 1,6-bisphosphate D-glyceraldehyde-3-phosphate-lyase (glycerone-phosphate-forming) (EC 4.1.2.40), encoded by ECS88_2237 or ECS88_2238 or ECS88_3518 or ECS88_3525 or ECS88_3638 or MetaCyc_GJWP_3628_MONOMER or MetaCyc_GJWP_2233_MONOMER or MetaCyc_GJWP_2234_MONOMER or MetaCyc_GJWP_3506_MONOMER or MetaCyc_GJWP_3513_MONOMER or MetaCyc_GJWP_4307_MONOMER.
- pyruvate + D-glyceraldehyde 3-phosphate ⇌ 6-phosphonato-2-dehydro-3-deoxy-D-galactate(3-) in the intracellular. 2-dehydro-3-deoxy-D-galactonate-6-phosphate D-glyceraldehyde-3-phosphate-lyase (pyruvate-forming) (EC 4.1.2.21), encoded by ECS88_4116 or ECS88_4279 or MetaCyc_GJWP_4262_MONOMER or MetaCyc_GJWP_4101_MONOMER.
- H(+) + ADP + 6-phosphonato-2-dehydro-3-deoxy-D-galactate(3-) ⇌ 2-dehydro-3-deoxy-D-galactonate + ATP in the intracellular. ATP:2-dehydro-3-deoxy-galactonokinase (EC 2.7.1.58), encoded by ECS88_4117 or ECS88_4280 or MetaCyc_GJWP_4102_MONOMER.
- D-galactonate ⇌ 2-dehydro-3-deoxy-D-galactonate + H2O in the intracellular. D-Galactonate hydro-lyase (EC 4.2.1.6), encoded by ECS88_4115 or MetaCyc_GJWP_4100_MONOMER.
- H2O + N-acetyl-D-galactosamine 6-phosphate ⇌ acetate + D-galactosamine 6-phosphate in the intracellular. N-acetyl-D-galactosamine 6-phosphate amidohydrolase (EC 3.5.1.25), encoded by ECS88_3523 or MetaCyc_GJWP_700_MONOMER or MetaCyc_GJWP_3511_MONOMER.